Cardiolipin Biosynthesis CL(a-15:0/20:0/20:0/i-24:0) (SMP0328716)

Organism: Mus musculus
Category: Metabolite Pathway / Metabolic

Summary:
Cardiolipin (CL) is an important component of the inner mitochondrial membrane where it constitutes about 20% of the total lipid composition. It is essential for the optimal function of numerous enzymes that are involved in mitochondrial energy metabolism (Wikipedia). Cardiolipin biosynthesis occurs mainly in the mitochondria, but there also exists an alternative synthesis route for CDP-diacylglycerol that takes place in the endoplasmic reticulum. This second route may supplement this pathway. All membrane-localized enzymes are coloured dark green in the image. First, dihydroxyacetone phosphate (or glycerone phosphate) from glycolysis is used by the cytosolic enzyme glycerol-3-phosphate dehydrogenase [NAD(+)] to synthesize sn-glycerol 3-phosphate. Second, the mitochondrial outer membrane enzyme glycerol-3-phosphate acyltransferase esterifies an acyl-group to the sn-1 position of sn-glycerol 3-phosphate to form 1-acyl-sn-glycerol 3-phosphate (lysophosphatidic acid or LPA). Third, the enzyme 1-acyl-sn-glycerol-3-phosphate acyltransferase converts LPA into phosphatidic acid (PA or 1,2-diacyl-sn-glycerol 3-phosphate) by esterifying an acyl-group to the sn-2 position of the glycerol backbone. PA is then transferred to the inner mitochondrial membrane to continue cardiolipin synthesis. Fourth, magnesium-dependent phosphatidate cytidylyltransferase catalyzes the conversion of PA into CDP-diacylglycerol. Fifth, CDP-diacylglycerol--glycerol-3-phosphate 3-phosphatidyltransferase synthesizes phosphatidylglycerophosphate (PGP). Sixth, phosphatidylglycerophosphatase and protein-tyrosine phosphatase dephosphorylates PGP to form phosphatidylglycerol (PG). Last, cardiolipin synthase catalyzes the synthesis of cardiolipin by transferring a phosphatidyl group from a second CDP-diacylglycerol to PG. It requires a divalent metal cation cofactor.

References:
PMID 3027100, PMID 3755721, PMID 3015943, PMID 1721057, PMID 16682971, PMID 16141072